Pathway: Lysosome - Sphingomonas sp. AAP5
KEGG pathway saap04142
Organism: Sphingomonas sp. AAP5 (Prokaryotes > Bacteria > Alphaproteobacteria > Sphingomonas)
The steps and any description are KEGG's general ones. This genome's genes are matched to them by orthology.
Class: Cellular Processes > Transport and catabolism

Genes
  E2E30_05420: beta-glucuronidase [K01195; EC 3.2.1.31]
  E2E30_09700: alpha-L-fucosidase [K01206; EC 3.2.1.51]
  E2E30_09725: beta-hexosaminidase [K12373; EC 3.2.1.52]
  E2E30_09720: glycoside hydrolase family 2 protein [K01192; EC 3.2.1.25]
  E2E30_09765: N(4)-(beta-N-acetylglucosaminyl)-L-asparaginase [K01444; EC 3.5.1.26]
